AGORA 1.03 Capnocytophaga ochracea DSM 7271: Pyrimidine synthesis
Organism: Capnocytophaga ochracea DSM 7271
24 reactions and 14 genes.

1. Carbamoyl-Phosphate Synthase (Glutamine-Hydrolysing) (CBPS), EC 6.3.5.5
   2 ATP + L-glutamine + H2O + Bicarbonate -> 2 ADP + Carbamoyl phosphate + L-glutamate(1-) + 2 H+ + phosphate  (cytosol)
   Genes: 521097.5.peg.1867 or 521097.5.peg.266

2. aspartate carbamoyltransferase (ASPCT), EC 2.1.3.2
   L-aspartate(1-) + Carbamoyl phosphate -> N-Carbamoyl-L-aspartate + H+ + phosphate  (cytosol)
   Genes: 521097.5.peg.360

3. Dihydroorotase (DHORTS), EC 3.5.2.3
   (S)-dihydroorotate + H2O <-> N-Carbamoyl-L-aspartate + H+  (cytosol)
   Genes: 521097.5.peg.600 or 521097.5.peg.86

4. CTP Synthase (Glutamine) (CTPS2), EC 6.3.4.2
   ATP + L-glutamine + H2O + UTP -> ADP + CTP + L-glutamate(1-) + 2 H+ + phosphate  (cytosol)
   Genes: 521097.5.peg.151

5. dihydoorotic acid dehydrogenase (quinone8) (DHORD2)
   (S)-dihydroorotate + Ubiquinone-8 -> Orotate + Ubiquinol-8  (cytosol)
   Genes: 521097.5.peg.2146

6. Orotidine-5-phosphate pyrophosphate phosphoribosyltransferase (OROTPT)
   Orotate + 5-Phospho-alpha-D-ribose 1-diphosphate -> Orotidine 5-phosphate + Diphosphate  (cytosol)
   Genes: 521097.5.peg.1632

7. Orotidine-5-Phosphate Decarboxylase (OMPDC), EC 4.1.1.23
   H+ + Orotidine 5-phosphate -> CO2 + UMP  (cytosol)
   Genes: 521097.5.peg.1947

8. dihydroorotic acid (menaquinone-8) (DHORD5)
   (S)-dihydroorotate + Menaquinone 8 -> Menaquinol 8 + Orotate  (cytosol)
   Genes: 521097.5.peg.2146

9. thymidine kinase GTPThymidine (TMDK2)
   GTP + Thymidine -> dTMP + GDP + H+  (cytosol)

10. Uridine Kinase (ATP:Uridine) (URIK1), EC 2.7.1.213, 2.7.1.48
   ATP + Uridine -> ADP + H+ + UMP  (cytosol)
   Genes: g.1959.peg.1129

11. cytidine kinase (dCTP:Cytidine) (URIK10)
   Cytidine + dCTP -> CMP + dCDP + H+  (cytosol)
   Genes: g.1959.peg.1129

12. cytidine kinase (dUTP:Cytidine) (URIK11)
   Cytidine + dUTP -> CMP + dUDP + H+  (cytosol)
   Genes: g.1959.peg.1129

13. cytidine kinase (dATP:Cytidine) (URIK12)
   Cytidine + dATP -> CMP + dADP + H+  (cytosol)
   Genes: g.1959.peg.1129

14. cytidine kinase (dGTP:Cytidine) (URIK13)
   Cytidine + dGTP -> CMP + dGDP + H+  (cytosol)
   Genes: g.1959.peg.1129

15. cytidine kinase (dTTP:Cytidine) (URIK14)
   Cytidine + dTTP -> CMP + dTDP + H+  (cytosol)
   Genes: g.1959.peg.1129

16. uridine kinase (GTP:Uridine) (URIK2), EC 2.7.1.48
   GTP + Uridine -> GDP + H+ + UMP  (cytosol)
   Genes: g.1959.peg.1129

17. Urik3 (URIK3), EC 2.7.1.48
   ITP(3-) + Uridine -> H+ + IDP(3-) + UMP  (cytosol)
   Genes: g.1959.peg.1129

18. uridine kinase (UTP:Uridine) (URIK4)
   Uridine + UTP -> H+ + UDP + UMP  (cytosol)
   Genes: g.1959.peg.1129

19. uridine kinase (dCTP:Uridine) (URIK5)
   dCTP + Uridine -> dCDP + H+ + UMP  (cytosol)
   Genes: g.1959.peg.1129

20. uridine kinase (dUTP:Uridine) (URIK6)
   dUTP + Uridine -> dUDP + H+ + UMP  (cytosol)
   Genes: g.1959.peg.1129

21. uridine kinase (dATP:Uridine) (URIK7)
   dATP + Uridine -> dADP + H+ + UMP  (cytosol)
   Genes: g.1959.peg.1129

22. uridine kinase (dGTP:Uridine) (URIK8)
   dGTP + Uridine -> dGDP + H+ + UMP  (cytosol)
   Genes: g.1959.peg.1129

23. uridine kinase (dTTP:Uridine) (URIK9)
   dTTP + Uridine -> dTDP + H+ + UMP  (cytosol)
   Genes: g.1959.peg.1129

24. yUMP synthetase (YUMPS)
   alpha-D-Ribose 5-phosphate + uracil <-> H2O + Pseudouridine 5-phosphate  (cytosol)
   Genes: (g.1959.peg.1505 and g.1959.peg.1695) or (g.1959.peg.12 and unknown genes and g.1959.peg.1896 and unknown gene)